Lactobacillus taiwanensis strain 111u (Tjmoutinho/Lactobacillus): Arginine and proline metabolism
Organism: Lactobacillus taiwanensis
8 reactions and 6 genes.
The model file names no subsystems; reactions are grouped by the subsystem or pathway that their identifiers have in BiGG, VMH, KEGG or MetaCyc, so a group may be only a fragment of its pathway.

1. Creatinine iminohydrolase (rxn02090_c), EC 3.5.4.1, 3.5.4.21
   H2O + H+ + Creatinine <=> NH3 + N-Methylhydantoin  (cytosol)
   Genes: 508451_._15_._peg_._371

2. 1-Pyrroline-4-hydroxy-2-carboxylate aminohydrolase (decyclizing) (rxn01635_c), EC 3.5.4.22
   NH3 + 2,5-Dioxopentanoate => H2O + H+ + 1-Pyrroline-4-hydroxy-2-carboxylate  (cytosol)
   Genes: 508451_._15_._peg_._372

3. L-glutamate 5-semialdehyde dehydratase (spontaneous) (rxn02374_c)
   L-Glutamate5-semialdehyde => H2O + H+ + 1-Pyrroline-5-carboxylate  (cytosol)

4. gamma-glutamyl-gamma aminobutyric acid dehydrogenase (rxn05127_c), EC 1.2.1.-
   H2O + NADP + gamma-glutamyl-gamma-butyraldehyde => NADPH + 2 H+ + gamma-Glutamyl-GABA  (cytosol)
   Genes: 508451_._15_._peg_._849

5. N2-Acetyl-L-ornithine amidohydrolase (rxn00469_c), EC 3.5.1.14, 3.5.1.16
   H2O + N-Acetylornithine <=> Acetate + Ornithine  (cytosol)
   Genes: 508451_._15_._peg_._1437

6. L-ornithine carboxy-lyase (putrescine-forming) (rxn00470_c), EC 4.1.1.17
   Ornithine + H+ => CO2 + Putrescine  (cytosol)
   Genes: 508451_._15_._peg_._1309 or 508451_._15_._peg_._843

7. 4-aminobutanal:NAD+ 1-oxidoreductase (rxn01851_c), EC 1.2.1.-, 1.2.1.19, 1.2.1.3
   H2O + NAD + 4-Aminobutanal => NADH + 2 H+ + GABA  (cytosol)
   Genes: 508451_._15_._peg_._849

8. rxn05126 (rxn05126_c), EC 1.2.1.-
   H2O + NAD + gamma-glutamyl-gamma-butyraldehyde => NADH + 2 H+ + gamma-Glutamyl-GABA  (cytosol)
   Genes: 508451_._15_._peg_._849

Genes: 508451_._15_._peg_._371, 508451_._15_._peg_._1309, 508451_._15_._peg_._843, 508451_._15_._peg_._372, 508451_._15_._peg_._849, 508451_._15_._peg_._1437